TRUNC_070 (petemeng/metagenomics-best-practices): superoxide radicals degradation
Organism: an organism or community that the file does not name
5 reactions and 2 genes.

1. hydrogen-peroxide:hydrogen-peroxide oxidoreductase, EC 1.11.1.6, 1.11.1.21
   2 H2O2 → 2 H2O + O2  (cytosol)
   Genes: TRUNC_070__k141_13458_24

2. methanol:hydrogen-peroxide oxidoreductase, EC 1.11.1.6, 1.11.1.21
   H2O2 + Methanol → 2 H2O + Formaldehyde  (cytosol)
   Genes: TRUNC_070__k141_13458_24

3. Hydorogen-peroxide:hydrogen-peroxide oxidoreductase, EC 1.11.1.6, 1.11.1.21
   3 O2 + 2 3-Hydroxyanthranilate → 3 H2O2 + Cinnavalininate  (cytosol)
   Genes: TRUNC_070__k141_13458_24

4. Hydorogen-peroxide:hydrogen-peroxide oxidoreductase, EC 1.11.1.6, 1.11.1.21
   4 O2 + 2 3-Hydroxyanthranilate → 2 H+ + 2 H2O2 + 2 O2- + Cinnavalininate  (cytosol)
   Genes: TRUNC_070__k141_13458_24

5. Superoxide:superoxide oxidoreductase, EC 1.15.1.1
   2 H+ + 2 O2- → H2O2 + O2  (cytosol)
   Genes: TRUNC_070__k141_16170_26

Genes: TRUNC_070__k141_13458_24, TRUNC_070__k141_16170_26